One subsystem of Model Exported from COBRA Toolbox (emilpaulitz/PCM), a genome-scale metabolic model of an organism or community that the file does not name: 6 reactions and 4 genes.

1. ATP:L-aspartate 4-phosphotransferase, EC 2.7.2.4
   Adenosine 5-triphosphate + Aspartate -> Adenosine 5-diphosphate + Aspartyl-4-phosphate  (chloroplast)
   Genes: ATAre_6_1G37750

2. L-Aspartate-4-semialdehyde:NADP+ oxidoreductase (phosphorylating) (reversible), EC 1.2.1.11
   NADPH + H+, proton + Aspartyl-4-phosphate -> NADP+ + Orthophosphate + Aspartate 4-semialdehyde  (chloroplast)

3. L-Aspartate-4-semialdehyde:NADP+ oxidoreductase (phosphorylating), EC 1.2.1.11
   NADP+ + Orthophosphate + Aspartate 4-semialdehyde -> NADPH + H+, proton + Aspartyl-4-phosphate  (chloroplast)

4. ATP:L-aspartate 4-phosphotransferase, EC 2.7.2.4
   Adenosine 5-triphosphate + Aspartate -> Adenosine 5-diphosphate + Aspartyl-4-phosphate  (chloroplast)
   Genes: ATAre_6_3G11070

5. ATP:L-aspartate 4-phosphotransferase, EC 2.7.2.4
   Adenosine 5-triphosphate + Aspartate -> Adenosine 5-diphosphate + Aspartyl-4-phosphate  (chloroplast)
   Genes: ATAre_6_4G27020

6. ATP:L-aspartate 4-phosphotransferase, EC 2.7.2.4
   Adenosine 5-triphosphate + Aspartate -> Adenosine 5-diphosphate + Aspartyl-4-phosphate  (chloroplast)
   Genes: ATAre_6_5G21100

Subsystem: MetaCyc:L-homoserine biosynthesis